# DNA replication - Roseateles sp. MS654
KEGG pathway roj03030
Organism: Roseateles sp. MS654 (Prokaryotes > Bacteria > Betaproteobacteria > Roseateles)
Derived from the reference map by orthology, which does not show that the pathway is active here.
Only part of this genome's gene assignments is listed here.
Class: Genetic Information Processing > Replication and repair

Genes
  ligA (ACO228_04420): DNA ligase (NAD+) [K01972; EC 6.5.1.2]
  dnaB (ACO228_10245): replicative DNA helicase [K02314; EC 5.6.2.3]
  dnaG (ACO228_10125): DNA primase [K02316; EC 2.7.7.101]
  polA (ACO228_13000): DNA polymerase I [K02335; EC 2.7.7.7]
  dnaE (ACO228_03285): DNA polymerase III subunit alpha [K02337; EC 2.7.7.7]
  dnaN (ACO228_19580): DNA polymerase III subunit beta [K02338; EC 2.7.7.7]
  holB (ACO228_08550): DNA polymerase III subunit delta' [K02341; EC 2.7.7.7]
  dnaX (ACO228_00885): DNA polymerase III subunit gamma/tau [K02343; EC 2.7.7.7]
  rnhA (ACO228_00915): ribonuclease HI [K03469; EC 3.1.26.4]
  rnhB (ACO228_10305): ribonuclease HII [K03470; EC 3.1.26.4]
